Sphingolipid metabolism in [Clostridium] sp. CAG:632 (metagenomic species pangenome msp_0582)
Subsystem of Gut microbiome atlas model msp_0582, a genome-scale metabolic model of [Clostridium] sp. CAG:632 (metagenomic species pangenome msp_0582). It holds 3 reactions.
The model file names no subsystems; reactions are grouped by the subsystem or pathway that their identifiers have in BiGG, VMH, KEGG or MetaCyc, so a group may be only a fragment of its pathway.

1. beta-D-Galactosyl-1,4-beta-D-glucosylceramide galactohydrolase (rxn02409), EC 3.2.1.23
   H2O + LacCer → beta D-Galactose + Glucocerebroside  (cytosol)

2. Sulfatide sulfohydrolase (rxn06798), EC 3.1.6.1, 3.1.6.8
   H2O + Sulfatide → Sulfate + H+ + Cerebroside  (cytosol)

3. beta-D-Galactosyl-1,4-beta-D-glucosylceramide galactohydrolase (rxn11567), EC 3.2.1.23
   H2O + LacCer → Galactose + Glucocerebroside  (cytosol)